m9-EX_glc__D_e10.0-deletion_CraContext_Model (extrevaro/e-merlin): Murein Recycling
Organism: Escherichia coli str. K-12 substr. MG1655
26 reactions and 21 genes.
The model file names no subsystems; reactions are grouped by the subsystem or pathway that their identifiers have in BiGG, VMH, KEGG or MetaCyc, so a group may be only a fragment of its pathway.

1. Tetrapeptide (LalaDgluMdapDala) transport via ABC system (periplasm)
   L-alanine-D-glutamate-meso-2,6-diaminoheptanedioate-D-alanine [periplasm] + ATP C10H12N5O13P3 [cytosol] + H2O [cytosol] → L-alanine-D-glutamate-meso-2,6-diaminoheptanedioate-D-alanine [cytosol] + ADP C10H12N5O10P2 [cytosol] + H+ [cytosol] + Phosphate [cytosol]
   Genes: oppA [b1243] and oppB [b1244] and oppC [b1245] and oppD [b1246] and oppF [b1247]

2. Tetrapeptide L,D-carboxypeptidase
   L-alanine-D-glutamate-meso-2,6-diaminoheptanedioate-D-alanine + H2O → L-alanine-D-glutamate-meso-2,6-diaminoheptanedioate + D-Alanine  (cytosol)
   Genes: ldcA [b1192]

3. UDP-N-acetylmuramate:L-alanyl-gamma-D-glutamyl-meso-diaminopimelate ligase
   L-alanine-D-glutamate-meso-2,6-diaminoheptanedioate + ATP C10H12N5O13P3 + UDP-N-acetylmuramate → ADP C10H12N5O10P2 + H+ + Phosphate + UDP-N-acetylmuramoyl-L-alanyl-D-gamma-glutamyl-meso-2,6-diaminopimelate  (cytosol)
   Genes: mpl [b4233]

4. UDP-N-acetylmuramate:L-alanyl-gamma-D-glutamyl-meso-diaminopimelate-D-alanine ligase
   L-alanine-D-glutamate-meso-2,6-diaminoheptanedioate-D-alanine + ATP C10H12N5O13P3 + UDP-N-acetylmuramate → ADP C10H12N5O10P2 + H+ + Phosphate + UDP-N-acetylmuramoyl-L-alanyl-D-gamma-glutamyl-meso-2,6-diaminopimelate-D-alanine  (cytosol)
   Genes: mpl [b4233]

5. UDP-N-acetylmuramoyl-L-alanyl-D-gamma-glutamyl-meso-2,6-diaminopimelate-D-alanine L,D-carboxypeptidase
   H2O + UDP-N-acetylmuramoyl-L-alanyl-D-gamma-glutamyl-meso-2,6-diaminopimelate-D-alanine → D-Alanine + UDP-N-acetylmuramoyl-L-alanyl-D-gamma-glutamyl-meso-2,6-diaminopimelate  (cytosol)
   Genes: ldcA [b1192]

6. N-Acetyl-D-glucosamine(anhydrous)N-Acetylmuramyl-tetrapeptide beta -1,4-N-acetylglucosaminidase
   N-Acetyl-D-glucosamine(anhydrous)N-Acetylmuramyl-tetrapeptide + H2O → N-Acetyl-D-glucosamine + 1,6-anhydrous-N-Acetylmuramyl-tetrapeptide  (cytosol)
   Genes: nagZ [b1107]

7. Anhydrous-N-Acetylmuramyl-tetrapeptide amidase
   1,6-anhydrous-N-Acetylmuramyl-tetrapeptide + H2O → L-alanine-D-glutamate-meso-2,6-diaminoheptanedioate-D-alanine + 1,6-anhydrous-N-Acetylmuramate  (cytosol)
   Genes: ampD [b0110]

8. 1,6-anhydrous-N-Acetylmuramate kinase
   1,6-anhydrous-N-Acetylmuramate + ATP C10H12N5O13P3 + H2O → N-acetylmuramate 6-phosphate + ADP C10H12N5O10P2 + H+  (cytosol)
   Genes: anmK [b1640]

9. Anhydrous-N-Acetylmuramyl-tetrapeptide L,D-carboxypeptidase
   1,6-anhydrous-N-Acetylmuramyl-tetrapeptide + H2O → D-Alanine + 1,6-anhydrous-N-Acetylmuramyl-tripeptide  (cytosol)
   Genes: ldcA [b1192]

10. Anhydrous-N-Acetylmuramyl-tripeptide amidase
   1,6-anhydrous-N-Acetylmuramyl-tripeptide + H2O → L-alanine-D-glutamate-meso-2,6-diaminoheptanedioate + 1,6-anhydrous-N-Acetylmuramate  (cytosol)
   Genes: ampD [b0110]

11. L-alanyl-gamma-glutamate epimerase, EC 5.1.1.20
   L-alanine-D-glutamate ⇌ L-alanine-L-glutamate  (cytosol)
   Genes: ycjG [b1325]

12. L-alanyl-gamma-L-glutamate peptidase, EC 3.4.13.18
   L-alanine-L-glutamate + H2O → L-Alanine + L-Glutamate  (cytosol)
   Genes: pepD [b0237]

13. N-Acetyl-D-glucosamine(anhydrous)N-Acetylmuramyl-tetrapeptide amidase
   N-Acetyl-D-glucosamine(anhydrous)N-Acetylmuramyl-tetrapeptide + H2O → L-alanine-D-glutamate-meso-2,6-diaminoheptanedioate-D-alanine + N-Acetyl-D-glucosamine(anhydrous)N-Acetylmuramic acid  (cytosol)
   Genes: ampD [b0110]

14. N-Acetyl-D-glucosamine(anhydrous)N-Acetylmuramyl beta -1,4-N-acetylglucosaminidase
   N-Acetyl-D-glucosamine(anhydrous)N-Acetylmuramic acid + H2O → N-Acetyl-D-glucosamine + 1,6-anhydrous-N-Acetylmuramate  (cytosol)
   Genes: nagZ [b1107]

15. N-Acetyl-D-glucosamine(anhydrous)N-Acetylmuramyl-tetrapeptide L,D-carboxypeptidase
   N-Acetyl-D-glucosamine(anhydrous)N-Acetylmuramyl-tetrapeptide + H2O → D-Alanine + N-Acetyl-D-glucosamine(anhydrous)N-Acetylmuramyl-tripeptide  (cytosol)
   Genes: ldcA [b1192]

16. N-Acetyl-D-glucosamine(anhydrous)N-Acetylmuramyl-tripeptide amidase
   N-Acetyl-D-glucosamine(anhydrous)N-Acetylmuramyl-tripeptide + H2O → L-alanine-D-glutamate-meso-2,6-diaminoheptanedioate + N-Acetyl-D-glucosamine(anhydrous)N-Acetylmuramic acid  (cytosol)
   Genes: ampD [b0110]

17. N-Acetyl-D-glucosamine(anhydrous)N-Acetylmuramyl-tripeptide beta -1,4-N-acetylglucosaminidase
   N-Acetyl-D-glucosamine(anhydrous)N-Acetylmuramyl-tripeptide + H2O → N-Acetyl-D-glucosamine + 1,6-anhydrous-N-Acetylmuramyl-tripeptide  (cytosol)
   Genes: nagZ [b1107]

18. Murein L,D-endopeptidase (murein3px3p) (periplasm)
   H2O + Two disacharide linked murein units, tripeptide crosslinked tripeptide (A2pm->A2pm) (middle of chain) → Two linked disacharide tripeptide murein units (uncrosslinked, middle of chain)  (periplasm)

19. Murein lytic transglycosylase (murein3p3p) (periplasm)
   Two linked disacharide tripeptide murein units (uncrosslinked, middle of chain) → 2 N-Acetyl-D-glucosamine(anhydrous)N-Acetylmuramyl-tripeptide  (periplasm)
   Genes: emtA [b1193] or mltF [b2558] or mltB [b2701] or mltA [b2813] or mltC [b2963] or slt [b4392]

20. Murein D,D-endopeptidase (murein3px4p) (periplasm)
   H2O + Two disacharide linked murein units, tripeptide crosslinked tetrapeptide (A2pm->D-ala) (middle of chain) → Two linked disacharide tetrapeptide and tripeptide murein units (uncrosslinked, middle of chain)  (periplasm)
   Genes: pbpG [b2134] or mepA [b2328] or dacB [b3182]

21. Murein lytic transglycosylase (murein4p3p) (periplasm)
   Two linked disacharide tetrapeptide and tripeptide murein units (uncrosslinked, middle of chain) → N-Acetyl-D-glucosamine(anhydrous)N-Acetylmuramyl-tripeptide + N-Acetyl-D-glucosamine(anhydrous)N-Acetylmuramyl-tetrapeptide  (periplasm)
   Genes: emtA [b1193] or mltF [b2558] or mltB [b2701] or mltA [b2813] or mltC [b2963] or slt [b4392]

22. Murein D,D-endopeptidase (murein5px4p) (periplasm)
   H2O + Two disacharide linked murein units, pentapeptide crosslinked tetrapeptide (A2pm->D-ala) (middle of chain) → Two linked disacharide pentapeptide and tetrapeptide murein units (uncrosslinked, middle of chain)  (periplasm)
   Genes: pbpG [b2134] or mepA [b2328] or dacB [b3182]

23. Murein D,D-endopeptidase (murein4px4px4p) (periplasm)
   H2O + Three disacharide linked murein units (tetrapeptide crosslinked tetrapeptide (A2pm->D-ala) & tetrapeptide corsslinked tetrapeptide (A2pm->D-ala)) (middle of chain) → Three disacharide linked murein units (tetrapeptide crosslinked tetrapeptide (A2pm->D-ala), one uncrosslinked tetrapaptide) (middle of chain)  (periplasm)
   Genes: pbpG [b2134] or mepA [b2328] or dacB [b3182]

24. Murein lytic transglycosylase (murein4px4p4p) (periplasm)
   Three disacharide linked murein units (tetrapeptide crosslinked tetrapeptide (A2pm->D-ala), one uncrosslinked tetrapaptide) (middle of chain) → N-Acetyl-D-glucosamine(anhydrous)N-Acetylmuramyl-tetrapeptide + Two disacharide linked murein units, tetrapeptide corsslinked tetrapeptide (A2pm->D-ala) (middle of chain)  (periplasm)
   Genes: emtA [b1193] or mltF [b2558] or mltB [b2701] or mltA [b2813] or mltC [b2963] or slt [b4392]

25. Murein D,D-endopeptidase (murein4px4p) (periplasm)
   H2O + Two disacharide linked murein units, tetrapeptide corsslinked tetrapeptide (A2pm->D-ala) (middle of chain) → Two linked disacharide tetrapeptide murein units (uncrosslinked, middle of chain)  (periplasm)
   Genes: pbpG [b2134] or mepA [b2328] or dacB [b3182]

26. Murein lytic transglycosylase (murein4p4p) (periplasm)
   Two linked disacharide tetrapeptide murein units (uncrosslinked, middle of chain) → 2 N-Acetyl-D-glucosamine(anhydrous)N-Acetylmuramyl-tetrapeptide  (periplasm)
   Genes: emtA [b1193] or mltF [b2558] or mltB [b2701] or mltA [b2813] or mltC [b2963] or slt [b4392]

Genes: ldcA, oppA, oppB, oppC, oppD, oppF, nagZ, ycjG, ampD, anmK, pepD, pbpG, mepA, dacB, emtA, mltF, mltB, mltA, mltC, slt, mpl